Fatty acid synthesis in Clostridium symbiosum WAL-14163
Subsystem of AGORA 1.03 Clostridium symbiosum WAL-14163, a genome-scale metabolic model of Clostridium symbiosum WAL-14163. It holds 110 reactions and 22 genes.

1. 3-oxoacyl-[acyl-carrier-protein] synthase (n-C10:0), EC 2.3.1.86
   H+ + Malonyl-[acyl-carrier protein] + Octanoyl-ACP (n-C8:0ACP) => 3-Oxodecanoyl-[acyl-carrier protein] + acyl carrier protein + CO2  (cytosol)
   Genes: (742740.3.peg.1855 and 742740.3.peg.625) or (742740.3.peg.625 and 742740.3.peg.630)

2. 3-oxoacyl-[acyl-carrier-protein] reductase (n-C10:0), EC 1.1.1.100, 2.3.1.-, 2.3.1.85
   3-Oxodecanoyl-[acyl-carrier protein] + H+ + NADPH <=> (R)-3-Hydroxydecanoyl-[acyl-carrier protein] + NADP+  (cytosol)
   Genes: 742740.3.peg.1312 or 742740.3.peg.1686 or 742740.3.peg.1859 or 742740.3.peg.290 or 742740.3.peg.3538 or 742740.3.peg.3783 or 742740.3.peg.626

3. 3-hydroxyacyl-[acyl-carrier-protein] dehydratase (n-C10:0), EC 2.3.1.-, 2.3.1.85, 2.3.1.86
   (R)-3-Hydroxydecanoyl-[acyl-carrier protein] => H2O + trans-Dec-2-enoyl-[acyl-carrier protein]  (cytosol)
   Genes: 742740.3.peg.623

4. acyl-[acyl-carrier-protein] synthetase  (n-C12:0), EC 6.2.1.
   acyl carrier protein + ATP + laurate => AMP + Dodecanoyl-ACP (n-C12:0ACP) + Diphosphate  (cytosol)

5. 3-oxoacyl-[acyl-carrier-protein] synthase (n-C14:0), EC 2.3.1.86
   Dodecanoyl-ACP (n-C12:0ACP) + H+ + Malonyl-[acyl-carrier protein] => 3-Oxotetradecanoyl-[acyl-carrier protein] + acyl carrier protein + CO2  (cytosol)
   Genes: (742740.3.peg.1855 and 742740.3.peg.625) or (742740.3.peg.625 and 742740.3.peg.630)

6. 3-oxoacyl-[acyl-carrier-protein] reductase (n-C14:0), EC 1.1.1.100, 2.3.1.-, 2.3.1.85
   3-Oxotetradecanoyl-[acyl-carrier protein] + H+ + NADPH <=> (R)-3-Hydroxytetradecanoyl-[acyl-carrier protein] + NADP+  (cytosol)
   Genes: 742740.3.peg.1312 or 742740.3.peg.1686 or 742740.3.peg.1859 or 742740.3.peg.290 or 742740.3.peg.3538 or 742740.3.peg.3783 or 742740.3.peg.626

7. 3-hydroxyacyl-[acyl-carrier-protein] dehydratase (n-C14:0), EC 2.3.1.-, 2.3.1.85, 2.3.1.86
   (R)-3-Hydroxytetradecanoyl-[acyl-carrier protein] => H2O + trans-Tetradec-2-enoyl-[acyl-carrier protein]  (cytosol)
   Genes: 742740.3.peg.623

8. 10-methyl-undecanoyl-ACPmalonyl-[acyl-carrier-protein] C-acyltransferase (decarboxylating)
   10-methyl-undecanoyl-ACP + H+ + Malonyl-[acyl-carrier protein] => 12-methyl-3-oxo-tridecanoyl-ACP + acyl carrier protein + CO2  (cytosol)
   Genes: (742740.3.peg.1855 and 742740.3.peg.625) or (742740.3.peg.625 and 742740.3.peg.630)

9. 12-methyl-3-oxo-tridecanoyl-ACPNADP+ oxidoreductase
   12-methyl-3-oxo-tridecanoyl-ACP + H+ + NADPH <=> 12-methyl-3-hydroxy-tridecanoyl-ACP + NADP+  (cytosol)
   Genes: 742740.3.peg.1312 or 742740.3.peg.1686 or 742740.3.peg.1859 or 742740.3.peg.290 or 742740.3.peg.3538 or 742740.3.peg.3783 or 742740.3.peg.626

10. 12-methyl-3-hydroxy-tridecanoyl-ACP hydro-lyase
   12-methyl-3-hydroxy-tridecanoyl-ACP => 12-methyl-trans-tridec-2-enoyl-ACP + H2O  (cytosol)
   Genes: 742740.3.peg.623

11. 10-methyl-dodecanoyl-ACPmalonyl-[acyl-carrier-protein] C-acyltransferase (decarboxylating)
   10-methyl-dodecanoyl-ACP + H+ + Malonyl-[acyl-carrier protein] => 12-methyl-3-oxo-tetra-decanoyl-ACP + acyl carrier protein + CO2  (cytosol)
   Genes: (742740.3.peg.1855 and 742740.3.peg.625) or (742740.3.peg.625 and 742740.3.peg.630)

12. 12-methyl-3-oxo-tetra-decanoyl-ACPNADP+ oxidoreductase
   12-methyl-3-oxo-tetra-decanoyl-ACP + H+ + NADPH <=> 12-methyl-3-hydroxy-tetra-decanoyl-ACP + NADP+  (cytosol)
   Genes: 742740.3.peg.1312 or 742740.3.peg.1686 or 742740.3.peg.1859 or 742740.3.peg.290 or 742740.3.peg.3538 or 742740.3.peg.3783 or 742740.3.peg.626

13. 12-methyl-3-hydroxy-tetra-decanoyl-ACP hydro-lyase
   12-methyl-3-hydroxy-tetra-decanoyl-ACP => 12-methyl-trans-tetra-dec-2-enoyl-ACP + H2O  (cytosol)
   Genes: 742740.3.peg.623

14. 11-methyl-dodecanoyl-ACPmalonyl-[acyl-carrier-protein] C-acyltransferase (decarboxylating)
   11-methyl-dodecanoyl-ACP + H+ + Malonyl-[acyl-carrier protein] => 13-methyl-3-oxo-tetra-decanoyl-ACP + acyl carrier protein + CO2  (cytosol)
   Genes: (742740.3.peg.1855 and 742740.3.peg.625) or (742740.3.peg.625 and 742740.3.peg.630)

15. 13-methyl-3-oxo-tetra-decanoyl-ACPNADP+ oxidoreductase
   13-methyl-3-oxo-tetra-decanoyl-ACP + H+ + NADPH <=> 13-methyl-3-hydroxy-tetra-decanoyl-ACP + NADP+  (cytosol)
   Genes: 742740.3.peg.1312 or 742740.3.peg.1686 or 742740.3.peg.1859 or 742740.3.peg.290 or 742740.3.peg.3538 or 742740.3.peg.3783 or 742740.3.peg.626

16. 13-methyl-3-hydroxy-tetra-decanoyl-ACP hydro-lyase
   13-methyl-3-hydroxy-tetra-decanoyl-ACP => 13-methyl-trans-tetra-dec-2-enoyl-ACP + H2O  (cytosol)
   Genes: 742740.3.peg.623

17. 3-oxoacyl-[acyl-carrier-protein] synthase (n-C12:0), EC 2.3.1.86
   Decanoyl-ACP (n-C10:0ACP) + H+ + Malonyl-[acyl-carrier protein] => 3-Oxododecanoyl-[acyl-carrier protein] + acyl carrier protein + CO2  (cytosol)
   Genes: (742740.3.peg.1855 and 742740.3.peg.625) or (742740.3.peg.625 and 742740.3.peg.630)

18. 3-oxoacyl-[acyl-carrier-protein] reductase (n-C12:0), EC 1.1.1.100, 2.3.1.-, 2.3.1.85
   3-Oxododecanoyl-[acyl-carrier protein] + H+ + NADPH <=> (R)-3-Hydroxydodecanoyl-[acyl-carrier protein] + NADP+  (cytosol)
   Genes: 742740.3.peg.1312 or 742740.3.peg.1686 or 742740.3.peg.1859 or 742740.3.peg.290 or 742740.3.peg.3538 or 742740.3.peg.3783 or 742740.3.peg.626

19. 3-hydroxyacyl-[acyl-carrier-protein] dehydratase (n-C12:0), EC 2.3.1.-, 2.3.1.85, 2.3.1.86
   (R)-3-Hydroxydodecanoyl-[acyl-carrier protein] => H2O + trans-Dodec-2-enoyl-[acyl-carrier protein]  (cytosol)
   Genes: 742740.3.peg.623

20. 12-methyl-tridecanoyl-ACPmalonyl-[acyl-carrier-protein] C-acyltransferase (decarboxylating)
   12-methyl-tridecanoyl-ACP + H+ + Malonyl-[acyl-carrier protein] => 14-methyl-3-oxo-pentadecanoyl-ACP + acyl carrier protein + CO2  (cytosol)
   Genes: (742740.3.peg.1855 and 742740.3.peg.625) or (742740.3.peg.625 and 742740.3.peg.630)

21. 14-methyl-3-oxo-pentadecanoyl-ACPNADP+ oxidoreductase
   14-methyl-3-oxo-pentadecanoyl-ACP + H+ + NADPH <=> 14-methyl-3-hydroxy-pentadecanoyl-ACP + NADP+  (cytosol)
   Genes: 742740.3.peg.1312 or 742740.3.peg.1686 or 742740.3.peg.1859 or 742740.3.peg.290 or 742740.3.peg.3538 or 742740.3.peg.3783 or 742740.3.peg.626

22. 14-methyl-3-hydroxy-pentadecanoyl-ACP hydro-lyase
   14-methyl-3-hydroxy-pentadecanoyl-ACP => 14-methyl-trans-pentadec-2-enoyl-ACP + H2O  (cytosol)
   Genes: 742740.3.peg.623

23. 12-methyl-tetra-decanoyl-ACPmalonyl-[acyl-carrier-protein] C-acyltransferase (decarboxylating)
   12-methyl-tetra-decanoyl-ACP + H+ + Malonyl-[acyl-carrier protein] => 14-methyl-3-oxo-hexa-decanoyl-ACP + acyl carrier protein + CO2  (cytosol)
   Genes: (742740.3.peg.1855 and 742740.3.peg.625) or (742740.3.peg.625 and 742740.3.peg.630)

24. 14-methyl-3-oxo-hexa-decanoyl-ACPNADP+ oxidoreductase
   14-methyl-3-oxo-hexa-decanoyl-ACP + H+ + NADPH <=> 14-methyl-3-hydroxy-hexa-decanoyl-ACP + NADP+  (cytosol)
   Genes: 742740.3.peg.1312 or 742740.3.peg.1686 or 742740.3.peg.1859 or 742740.3.peg.290 or 742740.3.peg.3538 or 742740.3.peg.3783 or 742740.3.peg.626

25. 14-methyl-3-hydroxy-hexa-decanoyl-ACP hydro-lyase
   14-methyl-3-hydroxy-hexa-decanoyl-ACP => 14-methyl-trans-hexa-dec-2-enoyl-ACP + H2O  (cytosol)
   Genes: 742740.3.peg.623

26. 13-methyl-tetra-decanoyl-ACPmalonyl-[acyl-carrier-protein] C-acyltransferase (decarboxylating)
   13-methyl-tetra-decanoyl-ACP + H+ + Malonyl-[acyl-carrier protein] => 15-methyl-3-oxo-hexa-decanoyl-ACP + acyl carrier protein + CO2  (cytosol)
   Genes: (742740.3.peg.1855 and 742740.3.peg.625) or (742740.3.peg.625 and 742740.3.peg.630)

27. 15-methyl-3-oxo-hexa-decanoyl-ACPNADP+ oxidoreductase
   15-methyl-3-oxo-hexa-decanoyl-ACP + H+ + NADPH <=> 15-methyl-3-hydroxy-hexa-decanoyl-ACP + NADP+  (cytosol)
   Genes: 742740.3.peg.1312 or 742740.3.peg.1686 or 742740.3.peg.1859 or 742740.3.peg.290 or 742740.3.peg.3538 or 742740.3.peg.3783 or 742740.3.peg.626

28. 15-methyl-3-hydroxy-hexa-decanoyl-ACP hydro-lyase
   15-methyl-3-hydroxy-hexa-decanoyl-ACP => 15-methyl-trans-hexa-dec-2-enoyl-ACP + H2O  (cytosol)
   Genes: 742740.3.peg.623

29. 3-oxoacyl-[acyl-carrier-protein] synthase (n-C16:0), EC 2.3.1.86
   H+ + Malonyl-[acyl-carrier protein] + Myristoyl-ACP (n-C14:0ACP) => 3-Oxohexadecanoyl-[acyl-carrier protein] + acyl carrier protein + CO2  (cytosol)
   Genes: (742740.3.peg.1855 and 742740.3.peg.625) or (742740.3.peg.625 and 742740.3.peg.630)

30. 3-oxoacyl-[acyl-carrier-protein] reductase (n-C16:0), EC 1.1.1.100, 2.3.1.-, 2.3.1.85
   3-Oxohexadecanoyl-[acyl-carrier protein] + H+ + NADPH <=> R-3-hydroxypalmitoyl-[acyl-carrier protein] + NADP+  (cytosol)
   Genes: 742740.3.peg.1312 or 742740.3.peg.1686 or 742740.3.peg.1859 or 742740.3.peg.290 or 742740.3.peg.3538 or 742740.3.peg.3783 or 742740.3.peg.626

31. 3-hydroxyacyl-[acyl-carrier-protein] dehydratase (n-C16:0), EC 2.3.1.-, 2.3.1.85, 2.3.1.86
   R-3-hydroxypalmitoyl-[acyl-carrier protein] => H2O + trans-Hexadec-2-enoyl-[acyl-carrier protein]  (cytosol)
   Genes: 742740.3.peg.623

32. 3-oxoacyl-[acyl-carrier-protein] synthase (n-C18:0), EC 2.3.1.41
   H+ + Malonyl-[acyl-carrier protein] + Palmitoyl-ACP (n-C16:0ACP) => 3-Oxooctadecanoyl-[acyl-carrier protein] + acyl carrier protein + CO2  (cytosol)
   Genes: (742740.3.peg.1855 and 742740.3.peg.625) or (742740.3.peg.625 and 742740.3.peg.630)

33. 3-oxoacyl-[acyl-carrier-protein] reductase (n-C18:0), EC 1.1.1.100
   3-Oxooctadecanoyl-[acyl-carrier protein] + H+ + NADPH <=> (R)-3-Hydroxyoctadecanoyl-[acyl-carrier protein] + NADP+  (cytosol)
   Genes: 742740.3.peg.1312 or 742740.3.peg.1686 or 742740.3.peg.1859 or 742740.3.peg.290 or 742740.3.peg.3538 or 742740.3.peg.3783 or 742740.3.peg.626

34. 3-hydroxyacyl-[acyl-carrier-protein] dehydratase (n-C18:0), EC 2.3.1.-, 4.2.1.-, 4.2.1.61
   (R)-3-Hydroxyoctadecanoyl-[acyl-carrier protein] => H2O + trans-octadec-2-enoyl-[acyl-carrier protein]  (cytosol)
   Genes: 742740.3.peg.623

35. 2-methylpropionyl-ACPmalonyl-[acyl-carrier-protein] C-acyltransferase (decarboxylating)
   2-methylpropionyl-ACP,isobutyryl-ACP + H+ + Malonyl-[acyl-carrier protein] => 4-methyl-3-oxo-pentanoyl-ACP + acyl carrier protein + CO2  (cytosol)
   Genes: (742740.3.peg.1855 and 742740.3.peg.625) or (742740.3.peg.625 and 742740.3.peg.630)

36. 4-methyl-3-oxo-pentanoyl-ACPNADP+ oxidoreductase
   4-methyl-3-oxo-pentanoyl-ACP + H+ + NADPH <=> 4-methyl-3-hydroxy-pentanoyl-ACP + NADP+  (cytosol)
   Genes: 742740.3.peg.1312 or 742740.3.peg.1686 or 742740.3.peg.1859 or 742740.3.peg.290 or 742740.3.peg.3538 or 742740.3.peg.3783 or 742740.3.peg.626

37. 4-methyl-3-hydroxy-pentanoyl-ACP hydro-lyase
   4-methyl-3-hydroxy-pentanoyl-ACP => 4-methyl-trans-pent-2-enoyl-ACP + H2O  (cytosol)
   Genes: 742740.3.peg.623

38. 3-methylbutanoyl-ACPmalonyl-[acyl-carrier-protein] C-acyltransferase (decarboxylating)
   3-methylbutanoyl-ACP,isovaleryl-ACP + H+ + Malonyl-[acyl-carrier protein] => 5-methyl-3-oxo-hexanoyl-ACP + acyl carrier protein + CO2  (cytosol)
   Genes: (742740.3.peg.1855 and 742740.3.peg.625) or (742740.3.peg.625 and 742740.3.peg.630)

39. 5-methyl-3-oxo-hexanoyl-ACPNADP+ oxidoreductase
   5-methyl-3-oxo-hexanoyl-ACP + H+ + NADPH <=> 5-methyl-3-hydroxy-hexanoyl-ACP + NADP+  (cytosol)
   Genes: 742740.3.peg.1312 or 742740.3.peg.1686 or 742740.3.peg.1859 or 742740.3.peg.290 or 742740.3.peg.3538 or 742740.3.peg.3783 or 742740.3.peg.626

40. 5-methyl-3-hydroxy-hexanoyl-ACP hydro-lyase
   5-methyl-3-hydroxy-hexanoyl-ACP => 5-methyl-trans-hex-2-enoyl-ACP + H2O  (cytosol)
   Genes: 742740.3.peg.623

41. 4-methyl-3-oxo-hexanoyl-ACPmalonyl-[acyl-carrier-protein] C-acyltransferase (decarboxylating)
   2-methylbutanoyl-ACP,2-methylbutyryl-ACP + H+ + Malonyl-[acyl-carrier protein] => 4-methyl-3-oxo-hexanoyl-ACP + acyl carrier protein + CO2  (cytosol)
   Genes: (742740.3.peg.1855 and 742740.3.peg.625) or (742740.3.peg.625 and 742740.3.peg.630)

42. 4-methyl-3-oxo-hexanoyl-ACPNADP+ oxidoreductase
   4-methyl-3-oxo-hexanoyl-ACP + H+ + NADPH <=> 4-methyl-3-hydroxy-hexanoyl-ACP + NADP+  (cytosol)
   Genes: 742740.3.peg.1312 or 742740.3.peg.1686 or 742740.3.peg.1859 or 742740.3.peg.290 or 742740.3.peg.3538 or 742740.3.peg.3783 or 742740.3.peg.626

43. 4-methyl-3-hydroxy-hexanoyl-ACP hydro-lyase
   4-methyl-3-hydroxy-hexanoyl-ACP => 4-methyl-trans-hex-2-enoyl-ACP + H2O  (cytosol)
   Genes: 742740.3.peg.623

44. 4-methyl-pentanoyl-ACPmalonyl-[acyl-carrier-protein] C-acyltransferase (decarboxylating)
   4-methyl-pentanoyl-ACP + H+ + Malonyl-[acyl-carrier protein] => 6-methyl-3-oxo-heptanoyl-ACP + acyl carrier protein + CO2  (cytosol)
   Genes: (742740.3.peg.1855 and 742740.3.peg.625) or (742740.3.peg.625 and 742740.3.peg.630)

45. 6-methyl-3-oxo-heptanoyl-ACPNADP+ oxidoreductase
   6-methyl-3-oxo-heptanoyl-ACP + H+ + NADPH <=> 6-methyl-3-hydroxy-heptanoyl-ACP + NADP+  (cytosol)
   Genes: 742740.3.peg.1312 or 742740.3.peg.1686 or 742740.3.peg.1859 or 742740.3.peg.290 or 742740.3.peg.3538 or 742740.3.peg.3783 or 742740.3.peg.626

46. 6-methyl-3-hydroxy-heptanoyl-ACP hydro-lyase
   6-methyl-3-hydroxy-heptanoyl-ACP => 6-methyl-trans-hept-2-enoyl-ACP + H2O  (cytosol)
   Genes: 742740.3.peg.623

47. 4-methyl-hexanoyl-ACPmalonyl-[acyl-carrier-protein] C-acyltransferase (decarboxylating)
   4-methyl-hexanoyl-ACP + H+ + Malonyl-[acyl-carrier protein] => 6-methyl-3-oxo-octanoyl-ACP + acyl carrier protein + CO2  (cytosol)
   Genes: (742740.3.peg.1855 and 742740.3.peg.625) or (742740.3.peg.625 and 742740.3.peg.630)

48. 6-methyl-3-oxo-octanoyl-ACPNADP+ oxidoreductase
   6-methyl-3-oxo-octanoyl-ACP + H+ + NADPH <=> 6-methyl-3-hydroxy-octanoyl-ACP + NADP+  (cytosol)
   Genes: 742740.3.peg.1312 or 742740.3.peg.1686 or 742740.3.peg.1859 or 742740.3.peg.290 or 742740.3.peg.3538 or 742740.3.peg.3783 or 742740.3.peg.626

49. 6-methyl-3-hydroxy-octanoyl-ACP hydro-lyase
   6-methyl-3-hydroxy-octanoyl-ACP => 6-methyl-trans-oct-2-enoyl-ACP + H2O  (cytosol)
   Genes: 742740.3.peg.623

50. 5-methyl-hexanoyl-ACPmalonyl-[acyl-carrier-protein] C-acyltransferase (decarboxylating)
   5-methyl-hexanoyl-ACP + H+ + Malonyl-[acyl-carrier protein] => 7-methyl-3-oxo-octanoyl-ACP + acyl carrier protein + CO2  (cytosol)
   Genes: (742740.3.peg.1855 and 742740.3.peg.625) or (742740.3.peg.625 and 742740.3.peg.630)

51. 7-methyl-3-oxo-octanoyl-ACPNADP+ oxidoreductase
   7-methyl-3-oxo-octanoyl-ACP + H+ + NADPH <=> 7-methyl-3-hydroxy-octanoyl-ACP + NADP+  (cytosol)
   Genes: 742740.3.peg.1312 or 742740.3.peg.1686 or 742740.3.peg.1859 or 742740.3.peg.290 or 742740.3.peg.3538 or 742740.3.peg.3783 or 742740.3.peg.626

52. 7-methyl-3-hydroxy-octanoyl-ACP hydro-lyase
   7-methyl-3-hydroxy-octanoyl-ACP => 7-methyl-trans-oct-2-enoyl-ACP + H2O  (cytosol)
   Genes: 742740.3.peg.623

53. 3-oxoacyl-[acyl-carrier-protein] synthase (n-C6:0), EC 2.3.1.86
   Butyryl-ACP (n-C4:0ACP) + H+ + Malonyl-[acyl-carrier protein] => 3-Oxohexanoyl-[acyl-carrier protein] + acyl carrier protein + CO2  (cytosol)
   Genes: (742740.3.peg.1855 and 742740.3.peg.625) or (742740.3.peg.625 and 742740.3.peg.630)

54. 3-oxoacyl-[acyl-carrier-protein] reductase (n-C6:0), EC 1.1.1.100, 2.3.1.-, 2.3.1.85
   3-Oxohexanoyl-[acyl-carrier protein] + H+ + NADPH <=> (R)-3-Hydroxyhexanoyl-[acyl-carrier protein] + NADP+  (cytosol)
   Genes: 742740.3.peg.1312 or 742740.3.peg.1686 or 742740.3.peg.1859 or 742740.3.peg.290 or 742740.3.peg.3538 or 742740.3.peg.3783 or 742740.3.peg.626

55. 3-hydroxyacyl-[acyl-carrier-protein] dehydratase (n-C6:0), EC 2.3.1.-, 2.3.1.85, 2.3.1.86
   (R)-3-Hydroxyhexanoyl-[acyl-carrier protein] => H2O + trans-Hex-2-enoyl-[acyl-carrier protein]  (cytosol)
   Genes: 742740.3.peg.623

56. 6-methyl-heptanoyl-ACPmalonyl-[acyl-carrier-protein] C-acyltransferase (decarboxylating)
   6-methyl-heptanoyl-ACP + H+ + Malonyl-[acyl-carrier protein] => 8-methyl-3-oxo-nonanoyl-ACP + acyl carrier protein + CO2  (cytosol)
   Genes: (742740.3.peg.1855 and 742740.3.peg.625) or (742740.3.peg.625 and 742740.3.peg.630)

57. 8-methyl-3-oxo-nonanoyl-ACPNADP+ oxidoreductase
   8-methyl-3-oxo-nonanoyl-ACP + H+ + NADPH <=> 8-methyl-3-hydroxy-nonanoyl-ACP + NADP+  (cytosol)
   Genes: 742740.3.peg.1312 or 742740.3.peg.1686 or 742740.3.peg.1859 or 742740.3.peg.290 or 742740.3.peg.3538 or 742740.3.peg.3783 or 742740.3.peg.626

58. 8-methyl-3-hydroxy-nonanoyl-ACP hydro-lyase
   8-methyl-3-hydroxy-nonanoyl-ACP => 8-methyl-trans-non-2-enoyl-ACP + H2O  (cytosol)
   Genes: 742740.3.peg.623

59. 6-methyl-octanoyl-ACPmalonyl-[acyl-carrier-protein] C-acyltransferase (decarboxylating)
   6-methyl-octanoyl-ACP + H+ + Malonyl-[acyl-carrier protein] => 8-methyl-3-oxo-decanoyl-ACP + acyl carrier protein + CO2  (cytosol)
   Genes: (742740.3.peg.1855 and 742740.3.peg.625) or (742740.3.peg.625 and 742740.3.peg.630)

60. 8-methyl-3-oxo-decanoyl-ACPNADP+ oxidoreductase
   8-methyl-3-oxo-decanoyl-ACP + H+ + NADPH <=> 8-methyl-3-hydroxy-decanoyl-ACP + NADP+  (cytosol)
   Genes: 742740.3.peg.1312 or 742740.3.peg.1686 or 742740.3.peg.1859 or 742740.3.peg.290 or 742740.3.peg.3538 or 742740.3.peg.3783 or 742740.3.peg.626

61. 8-methyl-3-hydroxy-decanoyl-ACP hydro-lyase
   8-methyl-3-hydroxy-decanoyl-ACP => 8-methyl-trans-dec-2-enoyl-ACP + H2O  (cytosol)
   Genes: 742740.3.peg.623

62. 7-methyl-octanoyl-ACPmalonyl-[acyl-carrier-protein] C-acyltransferase (decarboxylating)
   7-methyl-octanoyl-ACP + H+ + Malonyl-[acyl-carrier protein] => 9-methyl-3-oxo-decanoyl-ACP + acyl carrier protein + CO2  (cytosol)
   Genes: (742740.3.peg.1855 and 742740.3.peg.625) or (742740.3.peg.625 and 742740.3.peg.630)

63. 9-methyl-3-oxo-decanoyl-ACPNADP+ oxidoreductase
   9-methyl-3-oxo-decanoyl-ACP + H+ + NADPH <=> 9-methyl-3-hydroxy-decanoyl-ACP + NADP+  (cytosol)
   Genes: 742740.3.peg.1312 or 742740.3.peg.1686 or 742740.3.peg.1859 or 742740.3.peg.290 or 742740.3.peg.3538 or 742740.3.peg.3783 or 742740.3.peg.626

64. 9-methyl-3-hydroxy-decanoyl-ACP hydro-lyase
   9-methyl-3-hydroxy-decanoyl-ACP => 9-methyl-trans-dec-2-enoyl-ACP + H2O  (cytosol)
   Genes: 742740.3.peg.623

65. 3-oxoacyl-[acyl-carrier-protein] synthase (n-C8:0), EC 2.3.1.86
   H+ + Hexanoyl-ACP (n-C6:0ACP) + Malonyl-[acyl-carrier protein] => 3-Oxooctanoyl-[acyl-carrier protein] + acyl carrier protein + CO2  (cytosol)
   Genes: (742740.3.peg.1855 and 742740.3.peg.625) or (742740.3.peg.625 and 742740.3.peg.630)

66. 3-oxoacyl-[acyl-carrier-protein] reductase (n-C8:0), EC 1.1.1.100, 2.3.1.-, 2.3.1.85
   3-Oxooctanoyl-[acyl-carrier protein] + H+ + NADPH <=> (R)-3-Hydroxyoctanoyl-[acyl-carrier protein] + NADP+  (cytosol)
   Genes: 742740.3.peg.1312 or 742740.3.peg.1686 or 742740.3.peg.1859 or 742740.3.peg.290 or 742740.3.peg.3538 or 742740.3.peg.3783 or 742740.3.peg.626

67. 3-hydroxyacyl-[acyl-carrier-protein] dehydratase (n-C8:0), EC 2.3.1.-, 2.3.1.85, 2.3.1.86
   (R)-3-Hydroxyoctanoyl-[acyl-carrier protein] => H2O + trans-Oct-2-enoyl-[acyl-carrier protein]  (cytosol)
   Genes: 742740.3.peg.623

68. 8-methyl-decanoyl-ACPmalonyl-[acyl-carrier-protein] C-acyltransferase (decarboxylating)
   8-methyl-decanoyl-ACP + H+ + Malonyl-[acyl-carrier protein] => 10-methyl-3-oxo-dodecanoyl-ACP + acyl carrier protein + CO2  (cytosol)
   Genes: (742740.3.peg.1855 and 742740.3.peg.625) or (742740.3.peg.625 and 742740.3.peg.630)

69. 10-methyl-3-oxo-dodecanoyl-ACPNADP+ oxidoreductase
   10-methyl-3-oxo-dodecanoyl-ACP + H+ + NADPH <=> 10-methyl-3-hydroxy-dodecanoyl-ACP + NADP+  (cytosol)
   Genes: 742740.3.peg.1312 or 742740.3.peg.1686 or 742740.3.peg.1859 or 742740.3.peg.290 or 742740.3.peg.3538 or 742740.3.peg.3783 or 742740.3.peg.626

70. 10-methyl-3-hydroxy-dodecanoyl-ACP hydro-lyase
   10-methyl-3-hydroxy-dodecanoyl-ACP => 10-methyl-trans-dodec-2-enoyl-ACP + H2O  (cytosol)
   Genes: 742740.3.peg.623

71. 8-methyl-nonanoyl-ACPmalonyl-[acyl-carrier-protein] C-acyltransferase (decarboxylating)
   8-methyl-nonanoyl-ACP + H+ + Malonyl-[acyl-carrier protein] => 10-methyl-3-oxo-undecanoyl-ACP + acyl carrier protein + CO2  (cytosol)
   Genes: (742740.3.peg.1855 and 742740.3.peg.625) or (742740.3.peg.625 and 742740.3.peg.630)

72. 10-methyl-3-oxo-undecanoyl-ACPNADP+ oxidoreductase
   10-methyl-3-oxo-undecanoyl-ACP + H+ + NADPH <=> 10-methyl-3-hydroxy-undecanoyl-ACP + NADP+  (cytosol)
   Genes: 742740.3.peg.1312 or 742740.3.peg.1686 or 742740.3.peg.1859 or 742740.3.peg.290 or 742740.3.peg.3538 or 742740.3.peg.3783 or 742740.3.peg.626

73. 10-methyl-3-hydroxy-undecanoyl-ACP hydro-lyase
   10-methyl-3-hydroxy-undecanoyl-ACP => 10-methyl-trans-undec-2-enoyl-ACP + H2O  (cytosol)
   Genes: 742740.3.peg.623

74. 9-methyl-decanoyl-ACPmalonyl-[acyl-carrier-protein] C-acyltransferase (decarboxylating)
   9-methyl-decanoyl-ACP + H+ + Malonyl-[acyl-carrier protein] => 11-methyl-3-oxo-dodecanoyl-ACP + acyl carrier protein + CO2  (cytosol)
   Genes: (742740.3.peg.1855 and 742740.3.peg.625) or (742740.3.peg.625 and 742740.3.peg.630)

75. 11-methyl-3-oxo-dodecanoyl-ACPNADP+ oxidoreductase
   11-methyl-3-oxo-dodecanoyl-ACP + H+ + NADPH <=> 11-methyl-3-hydroxy-dodecanoyl-ACP + NADP+  (cytosol)
   Genes: 742740.3.peg.1312 or 742740.3.peg.1686 or 742740.3.peg.1859 or 742740.3.peg.290 or 742740.3.peg.3538 or 742740.3.peg.3783 or 742740.3.peg.626

76. 11-methyl-3-hydroxy-dodecanoyl-ACP hydro-lyase
   11-methyl-3-hydroxy-dodecanoyl-ACP => 11-methyl-trans-dodec-2-enoyl-ACP + H2O  (cytosol)
   Genes: 742740.3.peg.623

77. 3-hydroxyacyl-CoA dehydratase (3-hydroxyisobutyryl-CoA), EC 4.2.1.17
   2-Methylprop-2-enoyl-CoA + H2O => (S)-3-Hydroxyisobutyryl-CoA  (cytosol)
   Genes: 742740.3.peg.161 or 742740.3.peg.2933 or 742740.3.peg.4745 or 742740.3.peg.497

78. 3-hydroxyacyl-CoA ((R)-3-hydroxybutanoyl-CoA)
   (R)-3-hydroxybutanoyl-CoA(4-) <=> crotonoyl-CoA(4-) + H2O  (cytosol)
   Genes: 742740.3.peg.3763 or 742740.3.peg.3769

79. 3-hydroxyacyl-CoA dehydratase (3-hydroxybutanoyl-CoA), EC 4.2.1.150, 4.2.1.17, 4.2.1.55
   (S)-3-hydroxybutanoyl-CoA(4-) <=> crotonoyl-CoA(4-) + H2O  (cytosol)
   Genes: 742740.3.peg.161 or 742740.3.peg.2933 or 742740.3.peg.4745 or 742740.3.peg.497

80. 2-Methylprop-2-enoyl-CoA (2-Methylbut-2-enoyl-CoA)
   2-methylcrotonoyl-CoA(4-) + H2O <=> (2S,3S)-3-hydroxy-2-methylbutanoyl-CoA(4-)  (cytosol)
   Genes: 742740.3.peg.161 or 742740.3.peg.2933 or 742740.3.peg.4745 or 742740.3.peg.497

81. 3-hydroxyacyl-CoA dehydrogenase (2-Methylacetoacetyl-CoA), EC 1.1.1.178, 1.1.1.35
   (2S,3S)-3-hydroxy-2-methylbutanoyl-CoA(4-) + NAD+ <=> 2-methylacetoacetyl-CoA(4-) + H+ + NADH  (cytosol)
   Genes: 742740.3.peg.3770 or 742740.3.peg.495

82. fatty-acid--CoA ligase (tetradecanoate)
   ATP + CoA + tetradecanoate (n-C14:0) <=> AMP + Diphosphate + Tetradecanoyl-CoA (n-C14:0CoA)  (cytosol)
   Genes: (742740.3.peg.1315 and 742740.3.peg.3284) or 742740.3.peg.1860

83. fatty-acid--CoA ligase (hexadecanoate), EC 6.2.1.3
   ATP + CoA + Hexadecanoate (n-C16:0) <=> AMP + Palmitoyl-CoA (n-C16:0CoA) + Diphosphate  (cytosol)
   Genes: (742740.3.peg.1315 and 742740.3.peg.3284) or 742740.3.peg.1860

84. Fatty-Acid- Coenzyme A Ligase (Hexadecenoate)
   ATP + CoA + Hexadecenoate (n-C16:1) <=> AMP + Hexadecenoyl-CoA (n-C16:1CoA) + Diphosphate  (cytosol)
   Genes: (742740.3.peg.1315 and 742740.3.peg.3284) or 742740.3.peg.1860

85. fatty-acid--CoA ligase (octadecanoate), EC 6.2.1.3
   ATP + CoA + octadecanoate (n-C18:0) <=> AMP + Diphosphate + Stearoyl-CoA (n-C18:0CoA)  (cytosol)
   Genes: (742740.3.peg.1315 and 742740.3.peg.3284) or 742740.3.peg.1860

86. fatty-acid--CoA ligase (octadecenoate)
   ATP + CoA + octadecenoate (n-C18:1) <=> AMP + Octadecenoyl-CoA (n-C18:1CoA) + Diphosphate  (cytosol)
   Genes: (742740.3.peg.1315 and 742740.3.peg.3284) or 742740.3.peg.1860

87. fatty-acid--CoA ligase (ANTEISO15)
   ATP + CoA + Fatty acid (Anteiso-C15:0) <=> fa4coa,Anteiso-C15:0 CoA Anteisopentadecanoyl-CoA + AMP + Diphosphate  (cytosol)
   Genes: (742740.3.peg.1315 and 742740.3.peg.3284) or 742740.3.peg.1860

88. fatty-acid--CoA ligase (ANTEISO17)
   ATP + CoA + Fatty acid (Anteiso-C17:0) <=> fa12coa,Anteiso-C17:0 CoA Anteisoheptadecanoyl-CoA + AMP + Diphosphate  (cytosol)
   Genes: (742740.3.peg.1315 and 742740.3.peg.3284) or 742740.3.peg.1860

89. fatty-acid--CoA ligase (ISO14)
   ATP + CoA + Fatty acid (Iso-C14:0) <=> AMP + fa1coa,Iso-C14:0 CoA Isotetradecanoyl-CoA + Diphosphate  (cytosol)
   Genes: (742740.3.peg.1315 and 742740.3.peg.3284) or 742740.3.peg.1860

90. fatty-acid--CoA ligase (ISO15)
   ATP + CoA + Fatty acid (Iso-C15:0) <=> AMP + fa3coa,Iso-C15:0 CoA Isopentadecanoyl-CoA + Diphosphate  (cytosol)
   Genes: (742740.3.peg.1315 and 742740.3.peg.3284) or 742740.3.peg.1860

91. fatty-acid--CoA ligase (ISO16)
   ATP + CoA + Fatty acid (iso-C16:0) <=> AMP + fa6coa,Iso-C16:0 CoA Isohexadecanoyl-CoA + Diphosphate  (cytosol)
   Genes: (742740.3.peg.1315 and 742740.3.peg.3284) or 742740.3.peg.1860

92. fatty-acid--CoA ligase (ISO17)
   ATP + CoA + Fatty acid (Iso-C17:0) <=> AMP + fa11coa, Iso-C17:0 CoA Isoheptadecanoyl-CoA + Diphosphate  (cytosol)
   Genes: (742740.3.peg.1315 and 742740.3.peg.3284) or 742740.3.peg.1860

93. 3-hydroxyacyl-CoA dehydrogenase (acetoacetyl-CoA), EC 1.1.1.35
   Acetoacetyl-CoA + H+ + NADH <=> (S)-3-hydroxybutanoyl-CoA(4-) + NAD+  (cytosol)
   Genes: 742740.3.peg.3770 or 742740.3.peg.495

94. 3-hydroxyacyl-CoA dehydrogenase (3-oxohexanoyl-CoA), EC 1.1.1.211, 1.1.1.35
   3-Oxohexanoyl-CoA + H+ + NADH <=> (S)-3-Hydroxyhexanoyl-CoA + NAD+  (cytosol)
   Genes: 742740.3.peg.3770 or 742740.3.peg.495

95. 3-hydroxyacyl-CoA dehydratase (3-hydroxyhexanoyl-CoA), EC 4.2.1.17, 4.2.1.74
   (S)-3-Hydroxyhexanoyl-CoA <=> H2O + trans-Hex-2-enoyl-CoA  (cytosol)
   Genes: 742740.3.peg.161 or 742740.3.peg.2933 or 742740.3.peg.4745 or 742740.3.peg.497

96. 3-hydroxyacyl-CoA dehydrogenase (3-oxooctanoyl-CoA), EC 1.1.1.211, 1.1.1.35
   3-Oxooctanoyl-CoA + H+ + NADH <=> (S)-3-Hydroxyoctanoyl-CoA + NAD+  (cytosol)
   Genes: 742740.3.peg.3770 or 742740.3.peg.495

97. 3-hydroxyacyl-CoA dehydratase (3-hydroxyoctanoyl-CoA), EC 4.2.1.17, 4.2.1.74
   (S)-3-Hydroxyoctanoyl-CoA <=> H2O + trans-Oct-2-enoyl-CoA  (cytosol)
   Genes: 742740.3.peg.161 or 742740.3.peg.2933 or 742740.3.peg.4745 or 742740.3.peg.497

98. 3-hydroxyacyl-CoA dehydrogenase (3-oxodecanoyl-CoA), EC 1.1.1.211, 1.1.1.35
   3-Oxodecanoyl-CoA + H+ + NADH <=> (S)-3-Hydroxydecanoyl-CoA + NAD+  (cytosol)
   Genes: 742740.3.peg.3770 or 742740.3.peg.495

99. 3-hydroxyacyl-CoA dehydratase (3-hydroxydecanoyl-CoA), EC 4.2.1.17, 4.2.1.74
   (S)-3-Hydroxydecanoyl-CoA <=> trans-Dec-2-enoyl-CoA + H2O  (cytosol)
   Genes: 742740.3.peg.161 or 742740.3.peg.2933 or 742740.3.peg.4745 or 742740.3.peg.497

100. 3-hydroxyacyl-CoA dehydrogenase (3-oxododecanoyl-CoA), EC 1.1.1.211, 1.1.1.35
   3-Oxododecanoyl-CoA + H+ + NADH <=> (S)-3-Hydroxydodecanoyl-CoA + NAD+  (cytosol)
   Genes: 742740.3.peg.3770 or 742740.3.peg.495

101. 3-hydroxyacyl-CoA dehydratase (3-hydroxydodecanoyl-CoA), EC 4.2.1.17, 4.2.1.74
   (S)-3-Hydroxydodecanoyl-CoA <=> trans-Dodec-2-enoyl-CoA + H2O  (cytosol)
   Genes: 742740.3.peg.161 or 742740.3.peg.2933 or 742740.3.peg.4745 or 742740.3.peg.497

102. 3-hydroxyacyl-CoA dehydrogenase (3-oxotetradecanoyl-CoA), EC 1.1.1.211, 1.1.1.35
   3-Oxotetradecanoyl-CoA + H+ + NADH <=> (S)-3-Hydroxytetradecanoyl-CoA + NAD+  (cytosol)
   Genes: 742740.3.peg.3770 or 742740.3.peg.495

103. 3-hydroxyacyl-CoA dehydratase (3-hydroxytetradecanoyl-CoA), EC 4.2.1.17, 4.2.1.74
   (S)-3-Hydroxytetradecanoyl-CoA <=> H2O + trans-Tetradec-2-enoyl-CoA  (cytosol)
   Genes: 742740.3.peg.161 or 742740.3.peg.2933 or 742740.3.peg.4745 or 742740.3.peg.497

104. 3-hydroxyacyl-CoA dehydrogenase (3-oxohexadecanoyl-CoA), EC 1.1.1.211, 1.1.1.35
   3-oxopalmitoyl-CoA(4-) + H+ + NADH <=> (S)-3-Hydroxyhexadecanoyl-CoA + NAD+  (cytosol)
   Genes: 742740.3.peg.3770 or 742740.3.peg.495

105. 3-hydroxyacyl-CoA dehydratase (3-hydroxyhexadecanoyl-CoA), EC 4.2.1.17, 4.2.1.74
   (S)-3-Hydroxyhexadecanoyl-CoA <=> H2O + trans-Hexadec-2-enoyl-CoA  (cytosol)
   Genes: 742740.3.peg.161 or 742740.3.peg.2933 or 742740.3.peg.4745 or 742740.3.peg.497

106. 3-hydroxyadipyl-CoA dehydrogenase (NADH), EC 1.1.1.157, 1.1.1.35
   (3S)-3-Hydroxyadipyl-CoA + NAD+ => H+ + NADH + 3-Oxoadipyl-CoA  (cytosol)
   Genes: 742740.3.peg.3770 or 742740.3.peg.495

107. beta-ketoacyl-ACP synthase, EC 2.3.1.-, 2.3.1.179, 2.3.1.180
   Acetyl-ACP + H+ + Malonyl-[acyl-carrier protein] => acyl carrier protein + Acetoacetyl-ACP + CO2  (cytosol)
   Genes: (742740.3.peg.1855 and 742740.3.peg.625) or (742740.3.peg.625 and 742740.3.peg.630)

108. 3-oxoacyl-[acyl-carrier-protein] reductase (n-C4:0), EC 1.1.1.100
   Acetoacetyl-ACP + H+ + NADPH <=> (3R)-3-Hydroxyacyl-[acyl-carrier protein] + NADP+  (cytosol)
   Genes: 742740.3.peg.1312 or 742740.3.peg.1686 or 742740.3.peg.1859 or 742740.3.peg.290 or 742740.3.peg.3538 or 742740.3.peg.3783 or 742740.3.peg.626

109. 3-hydroxyacyl-[acyl-carrier-protein] dehydratase (n-C4:0), EC 4.2.1.58
   (3R)-3-Hydroxyacyl-[acyl-carrier protein] => But-2-enoyl-[acyl-carrier protein] + H2O  (cytosol)
   Genes: 742740.3.peg.623

110. 3-hydroxy-palmetoyl-ACP synthesis
   2 H+ + Malonyl-[acyl-carrier protein] + Myristoyl-ACP (n-C14:0ACP) + NADPH => R-3-hydroxypalmitoyl-[acyl-carrier protein] + acyl carrier protein + CO2 + NADP+  (cytosol)

Genes: 742740.3.peg.623, 742740.3.peg.1312, 742740.3.peg.1686, 742740.3.peg.1859, 742740.3.peg.290, 742740.3.peg.3538, 742740.3.peg.3783, 742740.3.peg.626, 742740.3.peg.1855, 742740.3.peg.625, 742740.3.peg.630, 742740.3.peg.161, 742740.3.peg.2933, 742740.3.peg.4745, 742740.3.peg.497, 742740.3.peg.3763, 742740.3.peg.3769, 742740.3.peg.1315, 742740.3.peg.3284, 742740.3.peg.1860, 742740.3.peg.3770, 742740.3.peg.495